One subsystem of EMBL GEMs Clostridium papyrosolvens DSM 2782, a genome-scale metabolic model of Clostridium papyrosolvens DSM 2782: 60 reactions and 1 gene.
The model file names no subsystems; reactions are grouped by the subsystem or pathway that their identifiers have in BiGG, VMH, KEGG or MetaCyc, so a group may be only a fragment of its pathway.

reaction | equation | compartment | EC | gene rule | PMID
LalaDgluMdap (tripeptide) transport via diffusion (extracellular to periplasm) | L-alanine-D-glutamate-meso-2,6-diaminoheptanedioate [extracellular space] <-> L-alanine-D-glutamate-meso-2,6-diaminoheptanedioate [periplasm] | several | - | - | -
Acetate transport via diffusion (extracellular to periplasm) | Acetate [extracellular space] <-> Acetate [periplasm] | several | - | WP_004619731.1 | -
Adenine transport via diffusion (extracellular to periplasm) | Adenine [extracellular space] <-> Adenine [periplasm] | several | - | - | -
D-alanyl-D-alanine (DalaDala) transport via diffusion (extracellular to periplasm) | D-Alanyl-D-alanine [extracellular space] <-> D-Alanyl-D-alanine [periplasm] | several | - | - | -
GlcNAc-anhMurNAc transport via diffusion (extracellular to periplasm) | N-Acetyl-D-glucosamine(anhydrous)N-Acetylmuramic acid [extracellular space] <-> N-Acetyl-D-glucosamine(anhydrous)N-Acetylmuramic acid [periplasm] | several | - | - | -
L-arginine transport via diffusion (extracellular to periplasm) | L-Arginine [extracellular space] <-> L-Arginine [periplasm] | several | - | - | -
Arsenite transport via diffusion (extracellular to periplasm) | Arsenite [extracellular space] <-> Arsenite [periplasm] | several | - | - | -
L-aspartate transport via diffusion (extracellular to periplasm) | L-Aspartate [extracellular space] <-> L-Aspartate [periplasm] | several | - | - | -
Butanesulfonate transport via diffusion (extracellular to periplasm) | Butanesulfonate [extracellular space] <-> Butanesulfonate [periplasm] | several | - | WP_004619731.1 | -
Butyrate transport via diffusion (extracellular to periplasm) | Butyrate (n-C4:0) [extracellular space] <-> Butyrate (n-C4:0) [periplasm] | several | - | WP_004619731.1 | -
Calcium (Ca+2) transport via diffusion (extracellular to periplasm) | Calcium [extracellular space] <-> Calcium [periplasm] | several | 3.6.3.8 | WP_004619731.1 | -
Cadmium (Cd+2) transport via diffusion (extracellular to periplasm) | Cadmium [extracellular space] <-> Cadmium [periplasm] | several | - | WP_004619731.1 | -
Chloride (Cl-1) transport via diffusion (extracellular to periplasm) | Chloride [extracellular space] <-> Chloride [periplasm] | several | - | WP_004619731.1 | -
CO2 transport via diffusion (extracellular to periplasm) | CO2 [extracellular space] <-> CO2 [periplasm] | several | - | WP_004619731.1 | -
Cobalt (Co+2) transport via diffusion (extracellular to periplasm) | Co2+ [extracellular space] <-> Co2+ [periplasm] | several | - | WP_004619731.1 | -
Copper (Cu+2) transport via diffusion (extracellular to periplasm) | Cu2+ [extracellular space] <-> Cu2+ [periplasm] | several | - | WP_004619731.1 | -
Decanoate transport via diffusion (extracellular to periplasm) | Decanoate (n-C10:0) [extracellular space] <-> Decanoate (n-C10:0) [periplasm] | several | - | - | -
Ethanesulfonate transport via diffusion (extracellular to periplasm) | Ethanesulfonate [extracellular space] <-> Ethanesulfonate [periplasm] | several | - | WP_004619731.1 | -
Ethanol transport via diffusion (extracellular to periplasm) | Ethanol [extracellular space] <-> Ethanol [periplasm] | several | - | WP_004619731.1 | -
Iron (II) transport via diffusion (extracellular to periplasm) | Fe2+ [extracellular space] <-> Fe2+ [periplasm] | several | - | WP_004619731.1 | -
Iron (III) transport via diffusion (extracellular to periplasm) | Fe3+ [extracellular space] <-> Fe3+ [periplasm] | several | - | WP_004619731.1 | -
Formate transport via diffusion (extracellular to periplasm) | Formate [extracellular space] <-> Formate [periplasm] | several | - | WP_004619731.1 | -
Glycero-3-phosphoethanolamine transport via diffusion (extracellular to periplasm) | Sn-Glycero-3-phosphoethanolamine [extracellular space] <-> Sn-Glycero-3-phosphoethanolamine [periplasm] | several | - | - | -
Glucose transport via diffusion (extracellular to periplasm) | D-Glucose [extracellular space] <-> D-Glucose [periplasm] | several | - | - | -
D-glucuronat transport via diffusion (extracellular to periplasm) | D-Glucuronate [extracellular space] <-> D-Glucuronate [periplasm] | several | - | WP_004619731.1 | -
Glycerol transport via diffusion (extracellular to periplasm) | Glycerol [extracellular space] <-> Glycerol [periplasm] | several | - | WP_004619731.1 | -
H2O transport via diffusion (extracellular to periplasm) | H2O [extracellular space] <-> H2O [periplasm] | several | - | WP_004619731.1 (can also be spontaneous) | -
Hydrogen transport via diffusion (extracellular to periplasm) | H2 [extracellular space] <-> H2 [periplasm] | several | - | WP_004619731.1 | -
L-histidine transport via diffusion (extracellular to periplasm) | L-Histidine [extracellular space] <-> L-Histidine [periplasm] | several | - | - | -
Proton transport via diffusion (extracellular to periplasm) | H+ [extracellular space] <-> H+ [periplasm] | several | - | WP_004619731.1 | -
Hypoxanthine transport via diffusion (extracellular to periplasm) | Hypoxanthine [extracellular space] <-> Hypoxanthine [periplasm] | several | - | WP_004619731.1 | -
L-isoleucine transport via diffusion (extracellular to periplasm) | L-Isoleucine [extracellular space] <-> L-Isoleucine [periplasm] | several | - | WP_004619731.1 | -
Isethionate transport via diffusion (extracellular to periplasm) | Isethionic acid [extracellular space] <-> Isethionic acid [periplasm] | several | - | WP_004619731.1 | -
Potassium transport via diffusion (extracellular to periplasm) | Potassium [extracellular space] <-> Potassium [periplasm] | several | - | WP_004619731.1 | -
Lactose transport via diffusion (extracellular to periplasm) | Lactose [extracellular space] <-> Lactose [periplasm] | several | - | - | -
L-leucine transport via diffusion (extracellular to periplasm) | L-Leucine [extracellular space] <-> L-Leucine [periplasm] | several | - | WP_004619731.1 | -
Methanol transport via diffusion (extracellular to periplasm) | Methanol [extracellular space] <-> Methanol [periplasm] | several | - | WP_004619731.1 | -
Magnesium (Mg+2) transport via diffusion (extracellular to periplasm) | Magnesium [extracellular space] <-> Magnesium [periplasm] | several | - | WP_004619731.1 | -
Manganese (Mn+2) transport via diffusion (extracellular to periplasm) | Mn2+ [extracellular space] <-> Mn2+ [periplasm] | several | - | WP_004619731.1 | -
Molybdate transport via diffusion (extracellular to periplasm) | Molybdate [extracellular space] <-> Molybdate [periplasm] | several | - | WP_004619731.1 | -
Methanesulfonate transport via diffusion (extracellular to periplasm) | Methanesulfonate [extracellular space] <-> Methanesulfonate [periplasm] | several | - | WP_004619731.1 | -
Sodium transport via diffusion (extracellular to periplasm) | Sodium [extracellular space] <-> Sodium [periplasm] | several | - | WP_004619731.1 | -
Ammonia transport via diffusion (extracellular to periplasm) | Ammonium [extracellular space] <-> Ammonium [periplasm] | several | - | WP_004619731.1 (can also be spontaneous) | -
Nickel transport via diffusion (extracellular to periplasm) | Nickel [extracellular space] <-> Nickel [periplasm] | several | - | WP_004619731.1 | -
Nitrite transport via diffusion (extracellular to periplasm) | Nitrite [extracellular space] <-> Nitrite [periplasm] | several | - | WP_004619731.1 | -
Nitrate transport via diffusion (extracellular to periplasm) | Nitrate [extracellular space] <-> Nitrate [periplasm] | several | - | WP_004619731.1 | -
Octanoate transport via diffusion (extracellular to periplasm) | Octanoate (n-C8:0) [extracellular space] <-> Octanoate (n-C8:0) [periplasm] | several | - | - | -
Phosphate transport via diffusion (extracellular to periplasm) | Phosphate [extracellular space] <-> Phosphate [periplasm] | several | - | WP_004619731.1 | -
Propionate transport via diffusion | Propionate (n-C3:0) [extracellular space] <-> Propionate (n-C3:0) [periplasm] | several | - | WP_004619731.1 | -
Putrescine transport via diffusion (extracellular to periplasm) | Putrescine [extracellular space] <-> Putrescine [periplasm] | several | - | - | -
Pyruvate transport via diffusion (extracellular to periplasm) | Pyruvate [extracellular space] <-> Pyruvate [periplasm] | several | - | WP_004619731.1 | -
Ribose transport via diffusion (extracellular to periplasm) | D-Ribose [extracellular space] <-> D-Ribose [periplasm] | several | - | - | -
Sulfite transport via diffusion (extracellular to periplasm) | Sulfite [extracellular space] <-> Sulfite [periplasm] | several | - | WP_004619731.1 | -
Sulfate transport via diffusion (extracellular to periplasm) | Sulfate [extracellular space] <-> Sulfate [periplasm] | several | - | WP_004619731.1 | -
Sulfoaceate transport via diffusion (extracellular to periplasm) | Sulfoacetate [extracellular space] <-> Sulfoacetate [periplasm] | several | - | WP_004619731.1 | -
Thiosulfate transport via diffusion (extracellular to periplasm) | Thiosulfate [extracellular space] <-> Thiosulfate [periplasm] | several | - | WP_004619731.1 | -
Uracil transport via diffusion (extracellular to periplasm) | Uracil [extracellular space] <-> Uracil [periplasm] | several | - | - | -
L-valine transport via diffusion (extracellular to periplasm) | L-Valine [extracellular space] <-> L-Valine [periplasm] | several | - | WP_004619731.1 | -
L-xylulose transport via diffusion (extracellular to periplasm) | L-Xylulose [extracellular space] <-> L-Xylulose [periplasm] | several | - | - | -
Zinc (Zn+2) transport via diffusion (extracellular to periplasm) | Zinc [extracellular space] <-> Zinc [periplasm] | several | - | WP_004619731.1 | -

Subsystem: Transport, Outer Membrane Porin